# Aminoacyl-tRNA biosynthesis - Mycobacterium tuberculosis Beijing/NITR203
KEGG pathway mtj00970
Organism: Mycobacterium tuberculosis Beijing/NITR203 (Prokaryotes > Bacteria > Actinomycetota > Mycobacterium)
Projected from a reference pathway through KEGG orthologs, so not all of it need apply to this organism.
Class: Genetic Information Processing > Translation

Reactions
- L-Tyrosine => L-Tyrosyl-tRNA(Tyr). ATP + L-Tyrosine + tRNA(Tyr) <=> AMP + Diphosphate + L-Tyrosyl-tRNA(Tyr) (R02918, EC 6.1.1.1). Catalysed by tyrosyl-tRNA synthetase: J112_09015.
- L-Alanine => L-Alanyl-tRNA. ATP + L-Alanine + tRNA(Ala) <=> AMP + Diphosphate + L-Alanyl-tRNA (R03038, EC 6.1.1.7). Catalysed by alanyl-tRNA synthetase: alaS (J112_13720).
- L-Arginine => L-Arginyl-tRNA(Arg). ATP + L-Arginine + tRNA(Arg) <=> AMP + Diphosphate + L-Arginyl-tRNA(Arg) (R03646, EC 6.1.1.19). Catalysed by arginyl-tRNA synthetase: argS (J112_06960).
- L-Asparaginyl-tRNA(Asn) => L-Aspartyl-tRNA(Asn). L-Asparaginyl-tRNA(Asn) + L-Glutamate + Orthophosphate + ADP <=> L-Aspartyl-tRNA(Asn) + L-Glutamine + ATP + H2O (R04212, EC 6.3.5.6). Catalysed by aspartyl-tRNA(Asn)/glutamyl-tRNA(Gln) amidotransferase subunit B: gatB (J112_16110); aspartyl-tRNA(Asn)/glutamyl-tRNA(Gln) amidotransferase subunit C: gatC (J112_16130).
- L-Cysteine => L-Cysteinyl-tRNA(Cys). ATP + L-Cysteine + tRNA(Cys) <=> AMP + Diphosphate + L-Cysteinyl-tRNA(Cys) (R03650, EC 6.1.1.16). Catalysed by cysteinyl-tRNA synthetase: cysS (J112_19275).
- Glutaminyl-tRNA => L-Glutamyl-tRNA(Gln). Glutaminyl-tRNA + L-Glutamate + Orthophosphate + ADP <=> L-Glutamyl-tRNA(Gln) + L-Glutamine + ATP + H2O (R03905, EC 6.3.5.7). Catalysed by aspartyl-tRNA(Asn)/glutamyl-tRNA(Gln) amidotransferase subunit B: gatB; aspartyl-tRNA(Asn)/glutamyl-tRNA(Gln) amidotransferase subunit C: gatC.
- Glycine => Glycyl-tRNA(Gly). ATP + Glycine + tRNA(Gly) <=> AMP + Diphosphate + Glycyl-tRNA(Gly) (R03654, EC 6.1.1.14). Catalysed by glycyl-tRNA synthetase: J112_12650.
- L-Histidine => L-Histidyl-tRNA(His). ATP + L-Histidine + tRNA(His) <=> AMP + Diphosphate + L-Histidyl-tRNA(His) (R03655, EC 6.1.1.21). Catalysed by histidyl-tRNA synthetase: hisS (J112_13840).
- L-Isoleucine => L-Isoleucyl-tRNA(Ile). ATP + L-Isoleucine + tRNA(Ile) <=> AMP + Diphosphate + L-Isoleucyl-tRNA(Ile) (R03656, EC 6.1.1.5). Catalysed by isoleucyl-tRNA synthetase: ileS (J112_08250).
- L-Leucine => L-Leucyl-tRNA. ATP + L-Leucine + tRNA(Leu) <=> AMP + Diphosphate + L-Leucyl-tRNA (R03657, EC 6.1.1.4). Catalysed by leucyl-tRNA synthetase: leuS (J112_00220).
- L-Lysine => L-Lysyl-tRNA. ATP + L-Lysine + tRNA(Lys) <=> AMP + Diphosphate + L-Lysyl-tRNA (R03658, EC 6.1.1.6). Catalysed by lysyl-tRNA synthetase, class II: lysS (J112_19370), lysS (J112_08780).
- L-Methionine => L-Methionyl-tRNA. ATP + L-Methionine + tRNA(Met) <=> AMP + Diphosphate + L-Methionyl-tRNA (R03659, EC 6.1.1.10). Catalysed by methionyl-tRNA synthetase: J112_05440.
- L-Methionyl-tRNA + 10-Formyltetrahydrofolate <=> Tetrahydrofolate + N-Formylmethionyl-tRNA (R03940, EC 2.1.2.9). Catalysed by methionyl-tRNA formyltransferase: fmt (J112_07570).
- L-Phenylalanine => L-Phenylalanyl-tRNA(Phe). ATP + L-Phenylalanine + tRNA(Phe) <=> AMP + Diphosphate + L-Phenylalanyl-tRNA(Phe) (R03660, EC 6.1.1.20). Catalysed by phenylalanyl-tRNA synthetase alpha chain: pheS (J112_08825); phenylalanyl-tRNA synthetase beta chain: pheT (J112_08830).
- L-Proline => L-Prolyl-tRNA(Pro). ATP + L-Proline + tRNA(Pro) <=> AMP + Diphosphate + L-Prolyl-tRNA(Pro) (R03661, EC 6.1.1.15). Catalysed by prolyl-tRNA synthetase: J112_15235.
- L-Serine => L-Seryl-tRNA(Ser). ATP + L-Serine + tRNA(Ser) <=> AMP + Diphosphate + L-Seryl-tRNA(Ser) (R03662, EC 6.1.1.11). Catalysed by seryl-tRNA synthetase: J112_20605.
- L-Threonine => L-Threonyl-tRNA(Thr). ATP + L-Threonine + tRNA(Thr) <=> AMP + Diphosphate + L-Threonyl-tRNA(Thr) (R03663, EC 6.1.1.3). Catalysed by threonyl-tRNA synthetase: thrS (J112_14025).
- L-Tryptophan => L-Tryptophanyl-tRNA(Trp). ATP + L-Tryptophan + tRNA(Trp) <=> AMP + Diphosphate + L-Tryptophanyl-tRNA(Trp) (R03664, EC 6.1.1.2). Catalysed by tryptophanyl-tRNA synthetase: J112_17930.
- L-Valine => L-Valyl-tRNA(Val). ATP + L-Valine + tRNA(Val) <=> AMP + Diphosphate + L-Valyl-tRNA(Val) (R03665, EC 6.1.1.9). Catalysed by valyl-tRNA synthetase: valS (J112_13150).
- L-Aspartate => L-Aspartyl-tRNA(Asp). tRNA(Asp) + L-Aspartate + ATP <=> L-Aspartyl-tRNA(Asp) + Diphosphate + AMP (R05577, EC 6.1.1.12). Catalysed by aspartyl-tRNA synthetase: aspS (J112_13800).
- L-Glutamate => L-Glutamyl-tRNA(Glu). tRNA(Glu) + L-Glutamate + ATP <=> L-Glutamyl-tRNA(Glu) + Diphosphate + AMP (R05578, EC 6.1.1.17). Catalysed by glutamyl-tRNA synthetase: gltX (J112_16015).
- L-Serine => L-Seryl-tRNA(Sec). ATP + L-Serine + tRNA(Sec) <=> AMP + Diphosphate + L-Seryl-tRNA(Sec) (R08218, EC 6.1.1.11). Catalysed by seryl-tRNA synthetase: J112_20605.

Other genes on the map
- J112_t21125: tRNA-Ala [K14218]
- J112_t21169: tRNA-Ala [K14218]
- J112_t21099: tRNA-Ala [K14218]
- J112_t21123: tRNA-Arg [K14219]
- J112_t21151: tRNA-Arg [K14219]
- J112_t21181: tRNA-Arg [K14219]
- J112_t21131: tRNA-Arg [K14219]
- J112_t21145: tRNA-Asn [K14220]
- J112_t21119: tRNA-Asp [K14221]
- J112_t21161: tRNA-Cys [K14222]
- J112_t21127: tRNA-Gln [K14223]
- J112_t21167: tRNA-Gln [K14223]
- J112_t21117: tRNA-Glu [K14224]
- J112_t21165: tRNA-Glu [K14224]
- J112_t21159: tRNA-Gly [K14225]
- J112_t21103: tRNA-Gly [K14225]
- J112_t21149: tRNA-Gly [K14225]
- J112_t21153: tRNA-His [K14226]
- J112_t21097: tRNA-Ile [K14227]
- J112_t21101: tRNA-Leu [K14228]
- J112_t21129: tRNA-Leu [K14228]
- J112_t21135: tRNA-Leu [K14228]
- J112_t21133: tRNA-Leu [K14228]
- J112_t21139: tRNA-Leu [K14228]
- J112_t21115: tRNA-Lys [K14229]
- J112_t21155: tRNA-Lys [K14229]
- J112_t21143: tRNA-Met [K14230]
- J112_t21109: tRNA-Met [K14230]
- J112_t21171: tRNA-Met [K14230]
- J112_t21121: tRNA-Phe [K14231]
- J112_t21147: tRNA-Pro [K14232]
- J112_t21175: tRNA-Pro [K14232]
- J112_t21137: tRNA-Pro [K14232]
- J112_t21185: tRNA-Ser [K14233]
- J112_t21179: tRNA-Ser [K14233]
- J112_t21183: tRNA-Ser [K14233]
- J112_t21177: tRNA-Ser [K14233]
- J112_t21113: tRNA-Thr [K14234]
- J112_t21107: tRNA-Thr [K14234]
- J112_t21173: tRNA-OTHER [K14234]
- J112_t21111: tRNA-Trp [K14235]
- J112_t21105: tRNA-Tyr [K14236]
- J112_t21141: tRNA-Val [K14237]
- J112_t21157: tRNA-Val [K14237]
- J112_t21163: tRNA-Val [K14237]
